Purine metabolism in an organism or community that the file does not name
Subsystem of SRR9220659.asm1 (Gibbons-Lab/2021_microbiome_course_data), a genome-scale metabolic model of an organism or community that the file does not name. It holds 11 reactions and 10 genes.
The model file names no subsystems; reactions are grouped by the subsystem or pathway that their identifiers have in BiGG, VMH, KEGG or MetaCyc, so a group may be only a fragment of its pathway.

1. DGTP:pyruvate 2-O-phosphotransferase, cytosol, EC 2.7.1.40
   DGDP + H+ + Phosphoenolpyruvate → DGTP + Pyruvate  (cytosol)
   Genes: k141_193_246 or k141_193_65

2. Allantoin transport in via proton symport
   Allantoin [extracellular space] + H+ [extracellular space] → Allantoin [cytosol] + H+ [cytosol]
   Genes: k141_87_2

3. ANTDR
   ATP + Reduced FMN → DATP + FMN C17H19N4O9P + H2O  (cytosol)
   Genes: k141_178_35

4. Deoxyguanosine kinase, EC 2.7.1.113, 2.7.1.145, 2.7.1.74
   ATP + Deoxyguanosine → ADP + DGMP + H+  (cytosol)
   Genes: k141_92_9

5. GDPDPKE
   ATP + GTP + 6 H+ → AMP + PppGpp  (cytosol)
   Genes: k141_92_7

6. GDTPR
   H2O + PppGpp → 8 H+ + Phosphate + Guanosine 3',5'-bis(diphosphate)  (cytosol)
   Genes: k141_138_6

7. PPGPPDPE
   H2O + PppGpp → GTP + 7 H+ + Diphosphate  (cytosol)
   Genes: k141_92_7

8. Ribosylpyrimidine nucleosidase, EC 3.2.2.1, 3.2.2.8
   Guanosine + H2O → Guanine + D-Ribose  (cytosol)
   Genes: k141_38_95 or k141_98_83

9. Nucleoside diphosphate kinase  ATPIDP, EC 2.7.4.6
   ATP + IDP ⇌ ADP + ITP  (cytosol)
   Genes: k141_1_70

10. RNTR2_2
   Reduced FMN + GTP → DGTP + FMN C17H19N4O9P + H2O  (cytosol)
   Genes: k141_178_35

11. DATP:pyruvate O2-phosphotransferase Purine metabolism EC:2.7.1.40
   DADP + H+ + Phosphoenolpyruvate → DATP + Pyruvate  (cytosol)
   Genes: k141_193_65

Genes: k141_193_246, k141_193_65, k141_87_2, k141_178_35, k141_92_9, k141_92_7, k141_138_6, k141_38_95, k141_98_83, k141_1_70